Lactobacillus rhamnosus GG (Tjmoutinho/Lactobacillus): Glycolysis / Gluconeogenesis
Organism: Lacticaseibacillus rhamnosus GG
23 reactions and 35 genes.
The model file names no subsystems; reactions are grouped by the subsystem or pathway that their identifiers have in BiGG, VMH, KEGG or MetaCyc, so a group may be only a fragment of its pathway.

reaction | equation | compartment | EC | gene rule | PMID
rxn00247_c: ATP:oxaloacetate carboxy-lyase (transphosphorylating;phosphoenolpyruvate-forming) | ATP + Oxaloacetate → ADP + CO2 + Phosphoenolpyruvate | cytosol | 4.1.1.49 | 568703_._9_._peg_._1775 | -
rxn00519_c: ITP:oxaloacetate carboxy-lyase (adding ITP; phosphoenolpyruvate-forming) | Oxaloacetate + ITP ⇌ CO2 + Phosphoenolpyruvate + IDP | cytosol | 4.1.1.32 | 568703_._9_._peg_._1577 | -
rxn00148_c: ATP:pyruvate 2-O-phosphotransferase | ATP + Pyruvate ⇌ ADP + Phosphoenolpyruvate + H+ | cytosol | 2.7.1.40 | 568703_._9_._peg_._1293 | -
rxn00459_c: 2-phospho-D-glycerate hydro-lyase (phosphoenolpyruvate-forming) | 2-Phospho-D-glycerate ⇌ H2O + Phosphoenolpyruvate | cytosol | 4.2.1.11 | 568703_._9_._peg_._872 | -
rxn03482_c: Salicin 6-phosphate glucohydrolase | H2O + Salicin-6P → beta-D-Glucose 6-phosphate + Saligenin | cytosol | 3.2.1.86 | (568703_._9_._peg_._155 or 568703_._9_._peg_._2081 or 568703_._9_._peg_._2082 or 568703_._9_._peg_._2533 or 568703_._9_._peg_._91 or 568703_._9_._peg_._996) or (568703_._9_._peg_._155 or 568703_._9_._peg_._2081 or 568703_._9_._peg_._2082 or 568703_._9_._peg_._2533 or 568703_._9_._peg_._91 or 568703_._9_._peg_._996) | -
rxn02380_c: beta-D-Glucose 6-phosphate ketol-isomerase | beta-D-Glucose 6-phosphate ⇌ D-fructose-6-phosphate | cytosol | 5.3.1.9 | 568703_._9_._peg_._1018 or 568703_._9_._peg_._1066 | -
rxn01169_c: ATP:beta-D-glucose 6-phosphotransferase | ATP + beta-D-Glucose ⇌ ADP + H+ + beta-D-Glucose 6-phosphate | cytosol | 2.7.1.1, 2.7.1.2 | 568703_._9_._peg_._1608 | -
rxn01977_c: alpha-D-Glucose 6-phosphate ketol-isomerase | D-glucose-6-phosphate ⇌ beta-D-Glucose 6-phosphate | cytosol | 5.1.3.15, 5.3.1.9 | 568703_._9_._peg_._1018 or 568703_._9_._peg_._1066 | -
rxn00781_c: D-Glyceraldehyde-3-phosphate:NAD+ oxidoreductase(phosphorylating) | NAD + Phosphate + Glyceraldehyde3-phosphate ⇌ NADH + H+ + 1,3-Bisphospho-D-glycerate | cytosol | 1.2.1.12, 1.2.1.59 | 568703_._9_._peg_._869 | -
rxn01100_c: ATP:3-phospho-D-glycerate 1-phosphotransferase | ATP + 3-Phosphoglycerate ⇌ ADP + 1,3-Bisphospho-D-glycerate | cytosol | 2.7.2.3 | 568703_._9_._peg_._870 | -
rxn01216_c: 3-phospho-D-glycerate 1,2-phosphomutase | H+ + 1,3-Bisphospho-D-glycerate ⇌ DPG | cytosol | 5.4.2.1, 5.4.2.4 | 568703_._9_._peg_._857 | -
rxn00305_c: GTP:oxaloacetate carboxy-lyase (adding GTP;phosphoenolpyruvate-forming) | Oxaloacetate + GTP → CO2 + GDP + Phosphoenolpyruvate | cytosol | 4.1.1.32 | 568703_._9_._peg_._1577 | -
rxn00499_c: (S)-Lactate:NAD+ oxidoreductase | NAD + L-Lactate ⇌ NADH + Pyruvate + H+ | cytosol | 1.1.1.27 | (568703_._9_._peg_._1243 or 568703_._9_._peg_._2392 or 568703_._9_._peg_._2452 or 568703_._9_._peg_._578) or (568703_._9_._peg_._1243 or 568703_._9_._peg_._2392 or 568703_._9_._peg_._2452 or 568703_._9_._peg_._578) | -
rxn00011_c: pyruvate:thiamin diphosphate acetaldehydetransferase (decarboxylating) | Pyruvate + TPP + H+ → CO2 + 2-Hydroxyethyl-ThPP | cytosol | 1.2.4.1, 2.2.1.6, 4.1.1.1 | 568703_._9_._peg_._1791 or (568703_._9_._peg_._1239 and 568703_._9_._peg_._1240) | -
rxn02342_c: 2-(alpha-Hydroxyethyl)thiamine diphosphate:lipoamide | Lipoamide + 2-Hydroxyethyl-ThPP ⇌ TPP + S-Acetyldihydrolipoamide | cytosol | 1.2.4.1 | 568703_._9_._peg_._1239 and 568703_._9_._peg_._1240 | -
rxn01871_c: acetyl-CoA:enzyme N6-(dihydrolipoyl)lysine S-acetyltransferase | Acetyl-CoA + Dihydrolipoamide ⇌ CoA + S-Acetyldihydrolipoamide | cytosol | 2.3.1.12 | 568703_._9_._peg_._1241 | -
rxn00747_c: D-glyceraldehyde-3-phosphate aldose-ketose-isomerase | Glyceraldehyde3-phosphate ⇌ Glycerone-phosphate | cytosol | 5.3.1.1 | 568703_._9_._peg_._265 or 568703_._9_._peg_._871 | -
rxn00705_c: D-Glucose-1-phosphate:D-glucose-1-phosphate 6-phosphotransferase | 2 H+ + 2 Glucose-1-phosphate ⇌ D-Glucose + alpha-D-glucose-1,6-biphosphate | cytosol | 2.7.1.41 | 568703_._9_._peg_._50 or 568703_._9_._peg_._57 | -
rxn01171_c: D-glucose 1-epimerase | D-Glucose ⇌ beta-D-Glucose | cytosol | 5.1.3.3 | 568703_._9_._peg_._1746 or 568703_._9_._peg_._628 | -
rxn03481_c: Arbutin 6-phosphate glucohydrolase | H2O + Arbutin-6P → Quinol + beta-D-Glucose 6-phosphate | cytosol | 3.2.1.86 | (568703_._9_._peg_._155 or 568703_._9_._peg_._2081 or 568703_._9_._peg_._2082 or 568703_._9_._peg_._2533 or 568703_._9_._peg_._91 or 568703_._9_._peg_._996) or (568703_._9_._peg_._155 or 568703_._9_._peg_._2081 or 568703_._9_._peg_._2082 or 568703_._9_._peg_._2533 or 568703_._9_._peg_._91 or 568703_._9_._peg_._996) | -
rxn01106_c: 2-Phospho-D-glycerate 2,3-phosphomutase | 2-Phospho-D-glycerate ⇌ 3-Phosphoglycerate | cytosol | 5.4.2.1, 5.4.2.11, 5.4.2.12 | 568703_._9_._peg_._2031 or 568703_._9_._peg_._2236 | -
rxn00543_c: Ethanol:NAD+ oxidoreductase | NAD + Ethanol ⇌ NADH + H+ + Acetaldehyde | cytosol | 1.1.1.1, 1.1.1.71 | (568703_._9_._peg_._2553 or 568703_._9_._peg_._720) or (568703_._9_._peg_._2553 or 568703_._9_._peg_._720) | -
rxn00704_c: alpha-D-Glucose 1-phosphate 1,6-phosphomutase | Glucose-1-phosphate ⇌ D-glucose-6-phosphate | cytosol | 5.4.2.2, 5.4.2.5 | 568703_._9_._peg_._882 | -

Genes: 568703_._9_._peg_._1775, 568703_._9_._peg_._1239, 568703_._9_._peg_._1240, 568703_._9_._peg_._1577, 568703_._9_._peg_._1293, 568703_._9_._peg_._155, 568703_._9_._peg_._2081, 568703_._9_._peg_._2082, 568703_._9_._peg_._2533, 568703_._9_._peg_._91, 568703_._9_._peg_._996, 568703_._9_._peg_._869, 568703_._9_._peg_._1018, 568703_._9_._peg_._1066, 568703_._9_._peg_._1243, 568703_._9_._peg_._2392, 568703_._9_._peg_._2452, 568703_._9_._peg_._578, 568703_._9_._peg_._265, 568703_._9_._peg_._871, 568703_._9_._peg_._1241, 568703_._9_._peg_._1608, 568703_._9_._peg_._50, 568703_._9_._peg_._57, 568703_._9_._peg_._870, 568703_._9_._peg_._2031, 568703_._9_._peg_._2236, 568703_._9_._peg_._2553, 568703_._9_._peg_._720, 568703_._9_._peg_._1791, 568703_._9_._peg_._872, 568703_._9_._peg_._857, 568703_._9_._peg_._882, 568703_._9_._peg_._1746, 568703_._9_._peg_._628